One subsystem of RA7 (SystemsBioinformatics/pub-data), a genome-scale metabolic model of Pseudomonas putida KT2440: 5 reactions and 7 genes.

- 2-oxoglutarate + L-2,4-diaminobutanoate <-> L-glutamate + L-aspartate-semialdehyde in the system. diaminobutyrate--2-oxoglutarate transaminase;L-2,4-diaminobutyrate:2-ketoglutarate 4-aminotransferase;L-2,4-diaminobutyrate aminotransferase;diaminobutyrate-2-oxoglutarate transaminase (EC 2.6.1.76), encoded by PP_2800 or PP_4223.
- propane-1,3-diamine + L-aspartate-semialdehyde + NADPH + H+ -> carboxynorspermidine + NADP+ + H2O in the system. carboxynorspermidine dehydrogenase (EC 1.5.1.43), encoded by PP_2928.
- carboxynorspermidine + H+ -> CO2 + norspermidine in the system. carboxynorspermidine decarboxylase (EC 4.1.1.96), encoded by PP_2929.
- L-aspartate-semialdehyde + NADP+ + phosphate <-> L-aspartyl-4-phosphate + NADPH + H+ in the system. aspartate semialdehyde dehydrogenase;aspartate-semialdehyde dehydrogenase;aspartate-beta-semialdehyde dehydrogenase (EC 1.2.1.11), encoded by PP_1989 or PP_1992.
- ATP + L-aspartate <-> ADP + L-aspartyl-4-phosphate in the system. aspartate kinase;aspartokinase (EC 2.7.2.4), encoded by PP_4473.

Genes: PP_2928, PP_2800, PP_4223, PP_1989, PP_1992, PP_2929, PP_4473

Subsystem: norspermidine biosynthesis